1263835.4 (emmamglass/PATHGENN): Fatty acid elongation
Organism: Mycoplasmoides pneumoniae MAC
10 reactions and 1 gene.
The model file names no subsystems; reactions are grouped by the subsystem or pathway that their identifiers have in BiGG, VMH, KEGG or MetaCyc, so a group may be only a fragment of its pathway.
Identifiers like dex:HWD60_13890 are KEGG genes, often of other species, which seem to stand in for this genome's matching genes.

1. Enoyl-Coa Hydratase (C8:0) (rxn34729_c), EC 4.2.1.17, 4.2.1.74
   (S)-Hydroxyoctanoyl-CoA <=> (2E)-Octenoyl-CoA + H2O  (cytosol)
   Genes: dex:HWD60_13890

2. Enoyl-Coa Hydratase (C6:0) (rxn34728_c), EC 4.2.1.-, 4.2.1.17, 4.2.1.74
   (S)-Hydroxyhexanoyl-CoA <=> (2E)-Hexenoyl-CoA + H2O  (cytosol)
   Genes: dex:HWD60_13890

3. Enoyl-Coa Hydratase (C14:0) (rxn34732_c), EC 4.2.1.17, 4.2.1.74
   (S)-3-Hydroxytetradecanoyl-CoA <=> (2E)-Tetradecenoyl-CoA + H2O  (cytosol)
   Genes: dex:HWD60_13890

4. Enoyl-Coa Hydratase (C12:0) (rxn34731_c), EC 4.2.1.17, 4.2.1.74
   (S)-3-Hydroxydodecanoyl-CoA <=> (2E)-Dodecenoyl-CoA + H2O  (cytosol)
   Genes: dex:HWD60_13890

5. Enoyl-Coa Hydratase (C10:0) (rxn34730_c), EC 4.2.1.17, 4.2.1.74
   (S)-Hydroxydecanoyl-CoA <=> (2E)-Decenoyl-CoA + H2O  (cytosol)
   Genes: dex:HWD60_13890

6. (3S)-3-Hydroxyacyl-CoA hydro-lyase (rxn06216_c), EC 4.2.1.-, 4.2.1.134, 4.2.1.17
   (S)-3-Hydroxyacyl-CoA <=> trans-2-Enoyl-CoA + H2O  (cytosol)
   Genes: dex:HWD60_13890

7. Enoyl-Coa Hydratase (C16:0) (rxn34733_c), EC 4.2.1.17, 4.2.1.74
   (S)-3-Hydroxyhexadecanoyl-CoA <=> (2E)-Hexadecenoyl-CoA + H2O  (cytosol)
   Genes: dex:HWD60_13890

8. Hexadecanoyl-Coa:Nadp+ Trans-2-Oxidoreductase (rxn00945_c), EC 1.3.1.38, 1.3.1.8
   Palmitoyl-CoA + NADP => (2E)-Hexadecenoyl-CoA + NADPH + H+  (cytosol)

9. (S)-3-Hydroxyhexadecanoyl-CoA:NAD+ oxidoreductase (rxn03239_c), EC 1.1.1.211, 1.1.1.35
   (S)-3-Hydroxyhexadecanoyl-CoA + NAD => NADH + H+ + 3-Oxopalmitoyl-CoA  (cytosol)

10. 3-ketoacyl-CoA thiolase (rxn19979_c), EC 2.3.1.155, 2.3.1.16
   3-Oxopalmitoyl-CoA + CoA => Acetyl-CoA + Myristoyl-CoA  (cytosol)